1841868.3 (emmamglass/ProbioticsAndWomensHealth): Reactions with no subsystem
Organism: Provencibacterium massiliense
92 reactions and 143 genes.
The model names genes by KEGG entries, such as bacq:DOE78_04960. These are probably homologs, not this organism's own genes.

- Fructoselysine 6-phosphate + H2O <-> D-Lysine + beta-D-Glucose 6-phosphate in the cytosol. R08125 (EC 3.5.-.-), encoded by bacq:DOE78_04960 or apak:AP3564_15370 or csh:Closa_3647 or ppm:PPSC2_08130 or fva:FV113G1_03700 or meku:HUW50_21695 or beo:BEH_13940.
- cellobiose 6-phoshate + H2O <-> beta-D-Glucose + beta-D-Glucose 6-phosphate in the cytosol. 6-Phospho-Beta-D-Glucosyl-(1->4)-D-Glucose 6-Phosphoglucohydrolase (EC 3.2.1.86), encoded by say:TPY_2023.
- N-Acyl-L-homoserine lactone + H2O <-> N-Acyl-L-homoserine + H+ in the cytosol. N-acyl-L-homoserine-lactone lactonohydrolase (EC 3.1.1.81), encoded by csr:Cspa_c54480.
- 2 GTP <-> 2 PPi + 2 H+ + cdiGMP in the cytosol. Pled (EC 2.7.7.65), encoded by nja:NSJP_1435 or afw:Anae109_2257 or dej:AWY79_05165 or gpa:GPA_18190 or sbx:CA265_01480 or nsa:Nitsa_1620 or ade:Adeh_0571 or mrm:A7982_06421 or tpro:Ga0080559_TMP4839 or orm:HTY61_05640 or ddf:DEFDS_0225 or wsu:WS0344 or mpri:MP3633_2170 or tjr:TherJR_1765 or minf:MESINF_0020 or daf:Desaf_1648 or acaa:ACAN_0617 or gba:J421_2715 or pbv:AR543_04770 or kst:KSMBR1_1896 or clj:CLJU_c28290 or def:CNY67_15230.
- H2O + cdiGMP <-> H+ + 5'-Phosphoguanylyl(3'->5')guanosine in the cytosol. Phosphodiesterase (Misleading) (EC 3.1.4.52), encoded by kna:B0W47_00965 or kna:B0W47_00985 or enf:AKI40_0896 or kre:GWK63_13785.
- N-Acetylmuramoyl-Ala + H2O <-> N-Acetyl-D-muramoate + L-Alanine in the cytosol. N-Acetylmuramoyl-Ala amidohydrolase (EC 3.5.1.28), encoded by capr:EQM14_05715 or bhan:CGC63_04110 or sip:N597_08650 or noe:CLI64_10465 or bmyc:DJ92_2285 or ibu:IB211_01472c or ccel:CCDG5_1069 or cpo:COPRO5265_1143 or bti:BTG_22225 or toq:HCG51_21780 or drs:DEHRE_03415 or asm:MOUSESFB_0218 or hsc:HVS_13000 or gfe:Gferi_09825 or esr:ES1_16340 or bsm:BSM4216_3387 or eha:Ethha_0426 or lys:LBYS11_15145 or absi:A9CBEGH2_07760.
- 0.05 L-Tryptophan + 0.5 L-Alanine + 0.25 L-Arginine + 0.5 L-Asparagine + 0.5 L-Aspartate + 0.05 L-Cysteine + 0.25 L-Glutamine + 0.5 L-Glutamate + 0.5 Glycine + 0.05 L-Histidine + 0.5 L-Isoleucine + 0.5 L-Leucine + 0.5 L-Lysine + 0.25 L-Methionine + 0.5 L-Phenylalanine + 0.25 L-Proline + 0.5 L-Serine + 0.5 L-Threonine + 0.25 L-Tyrosine + 0.5 L-Valine + H2O + 20 ATP -> Protein biosynthesis + 20 ADP + 20 Phosphate in the cytosol. Protein biosynthesis, no gene assigned.
- 0.4 Protein biosynthesis + 0.15 RNA transcription + 0.05 DNA replication + 0.05 Lipid + 0.2 Cofactor Pool + 20 H2O + 20 ATP -> Biomass + 20 ADP + 20 Phosphate in the cytosol. Biomass Reaction, no gene assigned.
- H2O + Melibiose <-> Galactose + ALPHA-D-GLUCOSE in the cytosol. Melibiose Galactohydrolase (Glc-A), encoded by are:AL755_03805 or cap:CLDAP_23070 or ciu:G4D55_14605 or pchi:PC41400_18090.
- D-Glucose + Galactose -> LACT + H2O in the cytosol. B-Galactosidase (EC 3.2.1.108, 3.2.1.23), encoded by lrs:PX52LOC_03356 or bpro:PMF13cell1_00265 or cbol:CGC65_04435.
- H2S2O3 + O-Acetyl-L-serine + trdrd <-> Acetate + Sulfite + L-Cysteine + trdox + H+ in the cytosol. O3-Acetyl-L-serine acetate-lyase (adding hydrogen sulfide) (EC 2.5.1.47, 2.5.1.49), encoded by tpi:TREPR_0229 or clb:Clo1100_3840 or ccel:CCDG5_0631.
- 3 H2O + NADP + H2S <-> NADPH + 5 H+ + Sulfite in the cytosol. Hydrogen Sulfide Nadp Oxidoreductase, no gene assigned.
- L-Cysteine + O-Succinyl-L-homoserine -> Cystathionine + Succinate + H+ in the cytosol. O-Succinylhomoserine (Thiol)-Lyase (EC 2.5.1.48), encoded by lpav:PLANPX_0606.
- (2Z,6Z,10Z,14Z,18Z,22Z,26Z,30Z,34E,38E)-3,7,11,15,19,23,27,31,35,39,43-undecamethyltetratetraconta-2,6,10,14,18,22,26,30,34,38,42-undecaen-1-yl phosphate + UDP-glucose <-> alpha-D-Glucopyranosyl-diphospho-ditrans,octacis-undecaprenol + UMP in the cytosol. UDP-glucose:ditrans,octacis-undecaprenyl-phosphate glucose phosphotransferase (EC 2.7.8.31), encoded by hrr:HZS55_05840.
- Vitamin K + NADH + H+ <-> Reduced Vitamin K + NAD in the cytosol. NADH:(quinone-acceptor) oxidoreductase (EC 1.6.5.2), encoded by mtp:Mthe_1261 or bbp:BBPR_1114 or dat:HRM2_16600 or mhi:Mhar_2273 or lagg:B0E33_23870 or faq:G5B39_00280.
- Adenylylselenate + ATP <-> 3'-Phosphoadenylylselenate + ADP + H+ in the cytosol. ATP:adenylylsulfate 3'-phosphotransferase (EC 2.7.1.25), encoded by rpe:RPE_1761 or pmob:HG718_01310 or bomb:GT348_07960 or nio:NITINOP_1277 or brk:CWS35_01960.
- CO2 + H+ + Succinyl-CoA + Reducedferredoxin <-> CoA + 2-Oxoglutarate + Oxidizedferredoxin in the cytosol. 2-oxoglutarate synthase (EC 1.2.7.3), encoded by cmiu:B1H56_01335 or dku:Desku_1911 or ded:DHBDCA_p924 or ccel:CCDG5_0635 or ruk:A4V00_02335 or eha:Ethha_0233 or esr:ES1_11240 or cmiu:B1H56_01340 or mel:Metbo_2408.
- 2 H+ + 2 Reducedferredoxin <-> H2 + 2 Oxidizedferredoxin in the cytosol. (FeFe)-hydrogenase (EC 1.12.7.2, 1.12.99.-), encoded by nth:Nther_0884 or csb:CLSA_c00340 or acel:acsn021_01060 or hor:Hore_02090.
- 12 Reduced-ferredoxins + 40 H2O + 40 ATP + N2 <-> 12 Oxidized-ferredoxins + 40 ADP + 40 Phosphate + 2 NH3 + 26 H+ + 3 H2 in the cytosol. rxn41598_c (EC 1.18.6.2), no gene assigned.
- FAD + NADH + H+ <-> FADH2 + NAD in the cytosol. Fadh2:Nad+ Oxidoreductase (EC 1.5.1.37), encoded by rpj:N234_22410.
- H2O + 2 NAD + L-Histidinol <-> 2 NADH + 3 H+ + L-Histidine in the cytosol. Histidinol dehydrogenase (EC 1.1.1.23), encoded by ral:Rumal_2118.
- H2O + Adenosine 3-5-bisphosphate -> Phosphate + AMP in the cytosol. 3'(2'),5'-BISPHOSPHATE-NUCLEOTIDASE-RXN (EC 3.1.3.7), encoded by mph:MLP_32270 or kst:KSMBR1_2007 or pagh:NIES204_04320 or ccel:CCDG5_0739 or bhy:BHWA1_00713 or capr:EQM14_15915 or dat:HRM2_10850.
- 4a-Hydroxytetrahydrobiopterin <-> Dihydrobiopterin + H2O in the cytosol. 4a-hydroxytetrahydrobiopterin hydro-lyase (EC 4.2.1.96), encoded by psim:KR76_26725.
- Methanol + H2O2 -> Formaldehyde + 2 H2O in the cytosol. Methanol Hydrogen Peroxide Oxidoreductase (EC 1.11.1.21, 1.11.1.6, 1.11.1.7), encoded by cpas:Clopa_0741.
- Starch <-> Dextrin in the cytosol. Alpha-Amylase, Amy3, Putative / 1,4-Alpha-D-Glucan Glucanohydrolase, Putative (EC 3.2.1.1), encoded by badl:BADO_1639.
- Cyanoglycoside + H2O <-> Cyanohydrin + D-Glucose in the cytosol. Cyanoglycoside glucohydrolase (EC 3.2.1.21), encoded by now:GBF35_11770 or noa:BKM31_32915.
- 2 Cytochrome c3+ + H2O + Nitrite <-> 2 Cytochrome c2+ + Nitrate + 3 H+ in the cytosol. Nitrite:(acceptor) oxidoreductase (EC 1.7.99.4), encoded by csz:CSSP291_07365.
- Base Q + tRNA guanine <-> tRNA queuine + Guanine in the cytosol. tRNA-guanine:queuine tRNA-ribosyltransferase (EC 2.4.2.29), encoded by psf:PSE_3210 or rbp:B6259_05210.
- tRNA uridine + C15812 + ATP <-> tRNA containing s2U + C15811 + PPi + AMP in the cytosol. [enzyme]-S-sulfanylcysteine:tRNA-uridine sulfurtransferase(ATP-hydrolysing) (EC 2.8.1.4), encoded by cthm:CFE_0492 or rxy:Rxyl_1354.
- ATP + D-Fructose <-> ADP + H+ + D-fructose-6-phosphate in the cytosol. Fructokinase (EC 2.7.1.1, 2.7.1.4), encoded by cale:FDN13_12190 or blab:EYS05_09105.
- 2-Hydroxyethyl-ThPP + Pyruvate <-> (2S)-2-hydroxy-2-methyl-3-oxobutanoate + TPP in the cytosol. (S)-2-Acetolactate pyruvate-lyase (carboxylating) (EC 2.2.1.6), encoded by rbp:B6259_01630 or rbp:B6259_01625 or esr:ES1_09860 or esr:ES1_09870 or ctyk:CTK_C16450.
- 2-Oxobutyrate + 2-Hydroxyethyl-ThPP <-> 2-Aceto-2-hydroxybutanoate + TPP in the cytosol. (S)-2-Aceto-2-hydroxybutanoate pyruvate-lyase (carboxylating) (EC 2.2.1.6), encoded by rbp:B6259_01630 or rbp:B6259_01625 or esr:ES1_09860 or esr:ES1_09870 or ctyk:CTK_C16450.
- Pyruvate + 2-Hydroxyethyl-ThPP <-> TPP + ALCTT in the cytosol. 2-Acetolactate pyruvate-lyase (carboxylating) (EC 2.2.1.6), encoded by rbp:B6259_01630 or rbp:B6259_01625 or esr:ES1_09860 or esr:ES1_09870 or ctyk:CTK_C16450.
- Citrate <-> Isocitrate in the cytosol. Aconitate Hydratase, Glyoxysome (EC 4.2.1.3), encoded by cle:Clole_3688.
- Selenomethionine + H2O + ATP <-> Se-Adenosylselenomethionine + Phosphate + PPi + H+ in the cytosol. Atp:L-Selenomethione S-Adenosyltransferase (EC 2.5.1.6), encoded by ral:Rumal_3069.
- 2-Propyn-1-al + H2O + NAD <-> Propynoate + NADH + 2 H+ in the cytosol. 2-Propyn-1-al:NAD+ oxidoreductase (EC 1.2.1.3), encoded by cazo:G3A45_08030.
- Protein serine + Dolichyl phosphate D-mannose <-> O-D-Mannosylprotein + H+ + Dolichyl phosphate in the cytosol. Dolichyl-phosphate-D-mannose:protein O-D-mannosyltransferase (EC 2.4.1.109), encoded by plen:EIM92_23475.
- Monocarboxylic acid amide + H2O <-> NH3 + Carboxylic acid in the cytosol. Monocarboxylic acid amide amidohydrolase (EC 3.5.1.4), encoded by vei:Veis_0353 or lagg:B0E33_10030 or tped:TPE_1008.
- Purine + Ribose 1-phosphate -> Nebularine + Phosphate in the cytosol. Purine-Nucleoside:Phosphate Ribosyltransferase (EC 2.4.2.1), encoded by fpra:CG447_13185.
- Se-Methylselenocysteine + (5-L-Glutamyl)-peptide <-> 5-L-Glutamyl-Se-methylselenocysteine + Peptide in the cytosol. (5-L-Glutamyl)-Peptide:Se-Methylselenocysteine 5-Glutamyltransferase (EC 2.3.2.2), encoded by roo:G5S37_31785.
- Leukotriene C4 + H2O <-> LTD4 + 2-Aminoglutaric acid in the cytosol. gamma-glutamyltranspeptidase family protein (EC 2.3.2.2), encoded by roo:G5S37_31785.
- 2-Aminoglutaric acid + H+ + L-3-Cyanoalanine -> gamma-Glutamyl-3-aminopropiononitrile + H2O + CO2 in the cytosol. Gamma Glutamyl Beta Aminopropiononitrile Amidohydrolase, encoded by roo:G5S37_31785.
- D-Glucuronyl-N-acetyl-1,3-beta-D-galactosaminylproteoglycan + UDP-N-acetyl-D-galactosamine <-> N-Acetyl-beta-D-galactosaminyl-1,4-beta-D-glucuronyl-N-acetyl-1,3- beta-D-galactosaminylproteoglycan + UDP in the cytosol. Udp-N-Acetyl-D-Galactosamine:D-Glucuronyl-N-Acetyl-1,3-Beta-D-Galactosaminylproteoglycan Beta-1,4-N-Acetylgalactosaminyltransferase (EC 2.4.1.175), encoded by this:HZT40_01845 or this:HZT40_01820.
- N-Acetyl-beta-D-galactosaminyl-(1->4)-beta-D- glucuronosylproteoglycan + UDPglucuronate <-> beta-D-Glucuronosyl-(1->3)-N-acetyl-beta-D-galactosaminyl-(1->4)- beta-D-glucuronosylproteoglycan + UDP in the cytosol. Alpha-D-Glucuronate:N-Acetyl-Beta-D-Galactosaminyl-(1->4)-Beta-D-Glucuronosyl-Proteoglycan 3-Beta-Glucuronosyltransferase (EC 2.4.1.226), encoded by this:HZT40_01845 or this:HZT40_01820.
- 5beta-Cholestane-3alpha,7alpha,26-triol + NAD <-> NADH + H+ + 3alpha,7alpha-Dihydroxy-5beta-cholestan-26-al in the cytosol. rxn03282 (EC 1.1.1.1), encoded by tpt:Tpet_0007 or bfr:BF1290.
- 3alpha,7alpha-Dihydroxy-5beta-cholestan-26-al + H2O + NAD <-> 3alpha,7alpha-Dihydroxy-5beta-cholestanate + NADH + 2 H+ in the cytosol. 3alpha,7alpha-Dihydroxy-5beta-cholestan-26-al:NAD+ oxidoreductase (EC 1.2.1.3), encoded by cazo:G3A45_08030.
- tRNA with a 3' cytidine + CTP <-> tRNA with a 3' CC + PPi + H+ in the cytosol. CTP:tRNA cytidylyltransferase (EC 2.7.7.72), encoded by capr:EQM14_05830.
- tRNA with a 3' CC + ATP <-> tRNA with a 3' CCA end + PPi + H+ in the cytosol. ATP:tRNA adenylyltransferase (EC 2.7.7.72), encoded by capr:EQM14_05830.
- 1,2-Diacyl-3-O-(alpha-D-glucopyranosyl)-sn-glycerol + UDP-glucose <-> Glcalpha1->2Glcalpha1->3acyl2Gro + UDP in the cytosol. Udp-Glucose:1,2-Diacyl-3-O-(Alpha-D-Glucopyranosyl)-Sn-Glycerol (1->2) Glucosyltransferase (EC 2.4.1.208), encoded by eth:CK496_08215.
- dTDPglucose <-> dTDP-galactose in the cytosol. dTDPglucose 4-epimerase (EC 5.1.3.2), encoded by rus:RBI_I00410.
- 2-amino-2-deoxyisochorismic acid + FMN -> 2-Amino-3-[(1-carboxyethenyl)oxy]benzoate + H+ + FMNH2 in the cytosol. (2S)-2-amino-4-deoxychorismate:FMN oxidoreductase (EC 1.3.99.24), encoded by sgb:WQO_33810.
- Dihydrolipoamide + NAD <-> NADH + H+ + Lipoamide in the cytosol. Dihydrolipoamide Dehydrogenase (EC 1.8.1.4), encoded by capr:EQM14_04875.
- Lipoamide + H+ + 3-Methyl-2-oxobutanoate -> S-(2-Methylpropionyl)-dihydrolipoamide + CO2 in the cytosol. 3-Methyl-2-Oxobutanoate:Lipoamide Oxidoreductase(Decarboxylating And Acceptor-2-Methylpropanoylating) (EC 1.2.4.4), encoded by vbs:EGM51_15505.
- 2-Oxo-3-methylvalerate + H+ + Lipoamide <-> S-(2-Methylbutanoyl)-dihydrolipoamide + CO2 in the cytosol. 2-oxoisovalerate dehydrogenase, putative / 3-methyl-2-oxobutanoate dehydrogenase, putative / branched-chain alpha-keto acid dehydrogenase E1 alpha subunit, putative (EC 1.2.4.4), encoded by vbs:EGM51_15505.
- Aldoxime <-> H2O + R-CN in the cytosol. Acetaldehyde oxime hydro-lyase (EC 4.99.1.5), encoded by noh:G5V57_16060.
- NAD + 4-(Phosphonooxy)-threonine -> NADH + CO2 + 3-Amino-2-oxopropyl phosphate in the cytosol. 4-(phosphonooxy)threonine:NAD oxidoreductase (EC 1.1.1.262), encoded by rhj:HZY79_12550.
- ATP + N-Acetyl-beta-D-glucosamine <-> 2-acetamido-2-deoxy-1-O-phosphonato-alpha-D-glucopyranose + ADP + H+ in the cytosol. ATP:N-acetyl-D-glucosamine 1-phosphotransferase (EC 2.7.1.162), encoded by mro:MROS_1678 or brn:D1F64_02115.
- strcoa + 1-octadecanoyl-sn-glycerol 3-phosphate + H+ <-> 1,2-dioctadecanoyl-sn-glycerol 3-phosphate + CoA in the cytosol. stearoyl-1-acylglycerol-3-phosphate O-acyltransferase (EC 2.3.1.51), no gene assigned.
- cardiolipin tetraoctadecanoyl + H2O <-> 1,2-dioctadecanoyl-sn-glycerol 3-phosphate + Phosphatidylglycerol dioctadecanoyl in the cytosol. cardiolipin hydrolase (periplasm, n-C18:0), no gene assigned.
- 2 Phosphatidylglycerol dioctadecanoyl <-> cardiolipin tetraoctadecanoyl + Glycerol in the cytosol. cardiolipin synthase (periplasmic, n-C18:0), no gene assigned.
- 0.005 Phosphatidylglycerophosphate ditetradecanoyl + 0.005 Phosphatidylglycerophosphate dihexadecanoyl + 0.005 Phosphatidylglycerol dioctadecanoyl + 0.005 Diglucosyl-1,2 dipalmitoylglycerol + 0.005 Diglucosyl-1,2 dimyristoylglycerol + 0.005 Monoglucosyl-1,2 dipalmitoylglycerol + 0.005 Monoglucosyl-1,2 dimyristoylglycerol -> Lipid in the cytosol. Lipid composition, no gene assigned.
- CDP-1,2-dihexadecanoylglycerol + Glycerol-3-phosphate <-> Phosphatidylglycerophosphate dihexadecanoyl + CMP in the cytosol. Phosphatidylglycerol synthase (n-C16:0) (EC 2.7.8.5), no gene assigned.
- 1,2-Diacyl-sn-glycerol dihexadecanoyl + ATP <-> 1,2-dihexadecanoyl-sn-glycerol 3-phosphate + ADP in the cytosol. diacylglycerol kinase (n-C16:0) (EC 2.7.1.107), no gene assigned.
- 1-hexadecanoyl-sn-glycerol 3-phosphate + Palmitoyl-CoA <-> CoA + 1,2-dihexadecanoyl-sn-glycerol 3-phosphate in the cytosol. palmitoyl-1-acylglycerol-3-phosphate O-acyltransferase (EC 2.3.1.51), no gene assigned.
- CDP-1,2-dihexadecanoylglycerol + H2O <-> CMP + H+ + 1,2-dihexadecanoyl-sn-glycerol 3-phosphate in the cytosol. CDP-Diacylglycerol pyrophostatase (n-C16:0) (EC 3.6.1.26), no gene assigned.
- NADPH + O2 + 2 H+ + strcoa <-> Octadecenoyl-CoA + 2 H2O + NADP in the cytosol. stearoyl-CoA desaturase (n-C18:0CoA -> n-C18:1CoA), no gene assigned.
- 8 H2O + 8 NAD + NADPH + 8 O2 + 8 CoA + Octadecenoyl-CoA <-> 8 NADH + NADP + 9 Acetyl-CoA + 8 H2O2 + 8 H+ in the cytosol. Fatty acid oxidation (double bond on even num. carbon), peroxisomal, no gene assigned.
- Carboxybiotin-carboxyl-carrier protein + Acetyl-CoA <-> Holo-[carboxylase] + Malonyl-CoA in the cytosol. Acetyl-Coa Carboxylase (Biotin-Dependent) (EC 6.4.1.2), encoded by esu:EUS_26580 or ccel:CCDG5_1579.
- ATP + H2CO3 + Holo-[carboxylase] <-> ADP + Phosphate + H+ + Carboxybiotin-carboxyl-carrier protein in the cytosol. biotin carboxylase (EC 6.3.4.14), encoded by ccel:CCDG5_1578.
- L-2-Amino-4-(hydroxymethylphosphinyl)butanoate + Acetyl-CoA <-> N-Acetylphinothricin + CoA + H+ in the cytosol. acetyl-CoA:phosphinothricin N-acetyltransferase (EC 2.3.1.183), encoded by sxi:SXIM_43020.
- Hexadecenoyl-CoA + 7 H2O + 7 NAD + NADPH + 7 O2 + 7 CoA <-> 7 NADH + NADP + 8 Acetyl-CoA + 7 H2O2 + 7 H+ in the cytosol. Fatty acid oxidation (double bond on even num. carbon), peroxisomal, no gene assigned.
- 0.005 K+ + 0.005 BIOT + 0.005 PAN + 0.005 Pyridoxol + 0.005 Folate + 0.005 Nicotinamide + 0.005 ABEE + 0.005 Riboflavin + 0.005 Thiamin + 0.005 Co2+ + 0.005 Mn2+ + 0.005 Mg + 0.005 Na+ + 0.005 Ca2+ + 0.005 Fe2+ + 0.005 Cl- + 0.005 Acetyl-CoA + 0.0005 CoA + 0.0005 FAD + 0.005 NAD + 0.005 NADH + 0.005 NADP + 0.005 NADPH + 0.005 ATP + 0.005 ADP + 0.5 Phosphate + 0.005 PPi + 0.005 GTP + 0.005 GDP -> Cofactor Pool in the cytosol. Cofactor Pool, no gene assigned.
- 6 H2O + 6 NAD + NADPH + 6 O2 + 6 CoA + Tetradecenoyl-CoA <-> 6 NADH + NADP + 7 Acetyl-CoA + 6 H2O2 + 6 H+ in the cytosol. fatty acid oxidation (double bonds on even num. carbon), peroxisomal, no gene assigned.
- dATP + 0.5 dCTP + TTP + 0.5 dGTP + 4 ATP + H2O -> DNA replication + 4 ADP + 4 Phosphate + PPi in the cytosol. DNA replication, no gene assigned.
- 1,2-Diacyl-sn-glycerol ditetradecanoyl + UDP-glucose <-> Monoglucosyl-1,2 dimyristoylglycerol + UDP in the cytosol. myristoyl-UDP-glucosyltransferase (monoglucosyl), no gene assigned.
- UDP-glucose + Monoglucosyl-1,2 dimyristoylglycerol <-> Diglucosyl-1,2 dimyristoylglycerol + UDP in the cytosol. myristoyl-UDP-glucosyltransferase (diglucosyl), no gene assigned.
- H+ + Glycerol-3-phosphate + Palmitoyl-CoA <-> CoA + 1-hexadecanoyl-sn-glycerol 3-phosphate in the cytosol. Glycerol-3-Phosphate: Acyl-Coa Acyltransferase (16:0) (EC 2.3.1.15), no gene assigned.
- 0.5 CTP + 0.5 UTP + 2 ATP + 0.5 GTP + H2O -> RNA transcription + 2 ADP + 2 Phosphate + PPi in the cytosol. RNA transcription, no gene assigned.
- ATP + 1,2-Diacyl-sn-glycerol ditetradecanoyl <-> 1,2-ditetradecanoyl-sn-glycerol 3-phosphate + ADP in the cytosol. diacylglycerol kinase (n-C14:0) (EC 2.7.1.107), no gene assigned.
- Myristoyl-CoA + 1-tetradecanoyl-sn-glycerol 3-phosphate + H+ <-> CoA + 1,2-ditetradecanoyl-sn-glycerol 3-phosphate in the cytosol. myristoyl-1-acylglycerol-3-phosphate O-acyltransferase (EC 2.3.1.51), no gene assigned.
- CTP + 1,2-ditetradecanoyl-sn-glycerol 3-phosphate <-> PPi + H+ + CDP-1,2-ditetradecanoylglycerol in the cytosol. CDP-diacylglycerol synthetase (n-C14:0) (EC 2.7.7.41), no gene assigned.
- CDP-1,2-ditetradecanoylglycerol + Glycerol-3-phosphate <-> Phosphatidylglycerophosphate ditetradecanoyl + CMP in the cytosol. Phosphatidylglycerol synthase (n-C14:0) (EC 2.7.8.5), no gene assigned.
- H2O + 2 O2 + Choline -> BET + 2 H2O2 + H+ in the cytosol. choline oxidase (EC 1.1.3.17), no gene assigned.
- 3 S-Adenosyl-L-methionine + Glycine <-> 3 S-Adenosyl-homocysteine + 3 H+ + BET in the cytosol. Glycine/Sarcosine/Dimethylglycine N-Methyltransferase (EC 2.1.1.162), no gene assigned.
- UDP-glucose + 1,2-Diacyl-sn-glycerol dihexadecanoyl <-> UDP + Monoglucosyl-1,2 dipalmitoylglycerol in the cytosol. palmitoyl-UDP-glucosyltransferase (monoglucosyl), no gene assigned.
- Monoglucosyl-1,2 dipalmitoylglycerol + UDP-glucose <-> Diglucosyl-1,2 dipalmitoylglycerol + UDP in the cytosol. palmitoyl-UDP-glucosyltransferase (diglucosyl), no gene assigned.
- NH3 + H+ + 5-Dehydroquinate -> ABEE + 4 H2O in the cytosol. RXN-10033, no gene assigned.
- NADPH + O2 + 2 H+ + Palmitoyl-CoA <-> 2 H2O + NADP + Hexadecenoyl-CoA in the cytosol. Palmitoyl-CoA desaturase (n-C16:0CoA -> n-C16:1CoA), no gene assigned.
- Glycerol-3-phosphate + Myristoyl-CoA <-> CoA + 1-tetradecanoyl-sn-glycerol 3-phosphate in the cytosol. myristoyl-glycerol-3-phosphate O-acyltransferase (EC 2.3.1.15), no gene assigned.
- H2O [extracellular] + ATP [cytosol] + 2 K+ [extracellular] + 3 Na+ [extracellular] <-> ADP [cytosol] + Phosphate [cytosol] + H+ [cytosol] + 2 K+ [cytosol] + 3 Na+ [cytosol]. Sodium Pump (EC 3.6.3.9, 7.2.2.l), no gene assigned.
- NADPH + O2 + 2 H+ + Myristoyl-CoA <-> Tetradecenoyl-CoA + 2 H2O + NADP in the cytosol. Myristicoyl-CoA desaturase (n-C14:0CoA -> n-C14:1CoA), no gene assigned.
- 3 H2O + 3 NADPH + Selenide <-> 3 NADP + 10 H+ + Selenite in the cytosol. Hydrogen selenide:NADP+ oxidoreductase (EC 1.8.1.2), no gene assigned.